Pathway: Pentose and glucuronate interconversions - Staphylococcus aureus M1 (MRSA)
KEGG pathway saum00040
Organism: Staphylococcus aureus M1 (MRSA) (Prokaryotes > Bacteria > Bacilli > Staphylococcus)
The steps and any description are KEGG's general ones. This genome's genes are matched to them by orthology.
Class: Metabolism > Carbohydrate metabolism

Reactions:
  Xylitol <=> D-Xylulose. Xylitol + NAD+ <=> D-Xylulose + NADH + H+ (R01896, EC 1.1.1.14). Catalysed by L-iditol 2-dehydrogenase: BN843_2470, BN843_2490.
  D-Glucose 1-phosphate => UDP-glucose. UTP + D-Glucose 1-phosphate <=> Diphosphate + UDP-glucose (R00289, EC 2.7.7.9). Catalysed by UTP--glucose-1-phosphate uridylyltransferase: BN843_25360.
  D-Ribulose 5-phosphate <=> D-Xylulose 5-phosphate (R01529, EC 5.1.3.1). Catalysed by ribulose-phosphate 3-epimerase: BN843_11300.
  D-Ribitol 5-phosphate <=> D-Ribulose 5-phosphate. D-Ribitol 5-phosphate + NADP+ <=> D-Ribulose 5-phosphate + NADPH + H+ (R01525, EC 1.1.1.405). Catalysed by ribitol-5-phosphate 2-dehydrogenase (NADP+): BN843_2510, BN843_2550.
  D-Ribulose <=> D-Ribulose 5-phosphate. ATP + D-Ribulose <=> ADP + D-Ribulose 5-phosphate (R01526, EC 2.7.1.16). Catalysed by L-ribulokinase: BN843_5450.
  L-Ribulose <=> L-Ribulose 5-phosphate. ATP + L-Ribulose <=> ADP + L-Ribulose 5-phosphate (R02439, EC 2.7.1.16). Catalysed by L-ribulokinase: BN843_5450.
  D-Ribitol 5-phosphate <=> CDP-ribitol. CTP + D-Ribitol 5-phosphate <=> Diphosphate + CDP-ribitol (R02921, EC 2.7.7.40). Catalysed by D-ribitol-5-phosphate cytidylyltransferase: BN843_2500, BN843_2540.
